MEint1363 (joshamilton/Hamilton_acI_2017): Folate biosynthesis
Organism: an organism or community that the file does not name
3 reactions and 3 genes.
The model file names no subsystems; reactions are grouped by the subsystem or pathway that their identifiers have in BiGG, VMH, KEGG or MetaCyc, so a group may be only a fragment of its pathway.

1. Tetrahydrofolate:L-glutamate gamma-ligase (ADP-forming), EC 6.3.2.17
   L-Glutamate + Tetrahydrofolate → THF-L-glutamate  (cytosol)
   Genes: MEint1363_CDS_1153 and MEint1363_CDS_1153

2. chorismate:L-glutamine aminotransferase, EC 2.6.1.85
   Chorismate ⇌ ADC  (cytosol)
   Genes: MEint1363_CDS_1796 or MEint1363_CDS_1036 or MEint1363_CDS_1036

3. 7,8-dihydropteroate:L-glutamate ligase (ADP-forming), EC 6.3.2.12, 6.3.2.17
   L-Glutamate + Dihydropteroate → Dihydrofolate  (cytosol)
   Genes: MEint1363_CDS_1153 and MEint1363_CDS_1153

Genes: MEint1363_CDS_1153, MEint1363_CDS_1796, MEint1363_CDS_1036